One subsystem of Gut microbiome atlas model msp_0128, a genome-scale metabolic model of Butyricimonas virosa (metagenomic species pangenome msp_0128): 5 reactions.
The model file names no subsystems; reactions are grouped by the subsystem or pathway that their identifiers have in BiGG, VMH, KEGG or MetaCyc, so a group may be only a fragment of its pathway.

1. Pyridoxamine:pyruvate aminotransferase, EC 2.6.1.30
   Pyruvate + PM ⇌ L-Alanine + Pyridoxal  (cytosol)

2. ATP:pyridoxal 5'-phosphotransferase, EC 2.7.1.35
   ATP + Pyridoxal → ADP + Pyridoxal phosphate  (cytosol)

3. Pyridoxine:NADP+ 4-oxidoreductase, EC 1.1.1.65
   NADPH + H+ + Pyridoxal → NADP + Pyridoxol  (cytosol)

4. NAD-dependent threonine 4-phosphate dehydrogenase, EC 1.1.1.262
   NAD + 4-(Phosphonooxy)-threonine ⇌ NADH + H+ + 2-Amino-3-oxo-4-phosphonooxybutyrate  (cytosol)

5. rxn05116
   H+ + 2-Amino-3-oxo-4-phosphonooxybutyrate → CO2 + 3-Amino-2-oxopropyl phosphate  (cytosol)

Subsystem: Vitamin B6 metabolism